Nicotinate and nicotinamide metabolism in Cellulosilyticum lentocellum DSM 5427
Subsystem of KBase model GCF_000178835.2, a genome-scale metabolic model of Cellulosilyticum lentocellum DSM 5427. It holds 14 reactions and 13 genes.
The model file names no subsystems; reactions are grouped by the subsystem or pathway that their identifiers have in BiGG, VMH, KEGG or MetaCyc, so a group may be only a fragment of its pathway.

- Phosphate + N-Ribosylnicotinamide <-> H+ + Nicotinamide + Ribose 1-phosphate in the cytosol. N-Ribosylnicotinamide:orthophosphate ribosyltransferase (EC 2.4.2.1), encoded by CLOLE_RS07355 and CLOLE_RS10330.
- PPi + Nicotinamide ribonucleotide <-> PRPP + Nicotinamide in the cytosol. nicotinamide-D-ribonucleotide:diphosphate phospho-alpha-D-ribosyltransferase (EC 2.4.2.12), encoded by CLOLE_RS07875.
- H+ + PRPP + Quinolinate -> CO2 + PPi + Nicotinate ribonucleotide in the cytosol. Nicotinate-nucleotide:pyrophosphate phosphoribosyltransferase (carboxylating) (EC 2.4.2.19), encoded by CLOLE_RS08125.
- PPi + Nicotinate ribonucleotide <-> PRPP + Niacin in the cytosol. Nicotinate D-ribonucleotide:diphosphate phosphoribosyltransferase (EC 2.4.2.11), encoded by CLOLE_RS18275 and CLOLE_RS17040.
- Phosphate + Nicotinate D-ribonucleoside <-> H+ + Niacin + Ribose 1-phosphate in the cytosol. Nicotinate D-ribonucleoside:orthophosphate ribosyltransferase (EC 2.4.2.1), encoded by CLOLE_RS07355 and CLOLE_RS10330.
- ATP + Nicotinate ribonucleotide -> PPi + Deamido-NAD in the cytosol. ATP:nicotinamide-nucleotide adenylyltransferase (EC 2.7.7.1, 2.7.7.18), no gene assigned.
- H2O + ATP + L-Glutamine + Deamido-NAD -> NAD + PPi + AMP + L-Glutamate + 2 H+ in the cytosol. Deamido-NAD+:L-glutamine amido-ligase (AMP-forming) (EC 6.3.5.1), encoded by CLOLE_RS07880 and CLOLE_RS11275.
- ATP + NH3 + Deamido-NAD -> NAD + PPi + AMP + 2 H+ in the cytosol. deamido-NAD+:ammonia ligase (AMP-forming) (EC 6.3.1.5, 6.3.5.1), encoded by CLOLE_RS07880 and CLOLE_RS11275.
- H2O + Nicotinamide -> NH3 + Niacin in the cytosol. Nicotinamide amidohydrolase (EC 3.5.1.19, 3.5.1.4), encoded by CLOLE_RS07865.
- ATP + N-Ribosylnicotinamide <-> ADP + H+ + Nicotinamide ribonucleotide in the cytosol. ATP:N-ribosylnicotinamide 5'-phosphotransferase (EC 2.7.1.22), encoded by CLOLE_RS19690.
- ATP + Nicotinamide ribonucleotide <-> NAD + PPi in the cytosol. ATP:nicotinamide-nucleotide adenylyltransferase (EC 2.7.7.1, 2.7.7.18), encoded by CLOLE_RS19690.
- ATP + NAD <-> NADP + ADP + H+ in the cytosol. ATP:NAD+ 2'-phosphotransferase (EC 2.7.1.23), encoded by CLOLE_RS08915.
- O2 + L-Aspartate -> H2O2 + H+ + Iminoaspartate in the cytosol. L-aspartate:oxygen oxidoreductase (EC 1.4.3.16), encoded by CLOLE_RS08120.
- Glycerone-phosphate + Iminoaspartate -> 2 H2O + Phosphate + Quinolinate in the cytosol. glycerone phosphate:iminosuccinate alkyltransferase (cyclizing) (EC 2.5.1.72), encoded by CLOLE_RS08115.

Genes: CLOLE_RS08115, CLOLE_RS07880, CLOLE_RS11275, CLOLE_RS08125, CLOLE_RS07875, CLOLE_RS07865, CLOLE_RS07355, CLOLE_RS10330, CLOLE_RS19690, CLOLE_RS18275, CLOLE_RS17040, CLOLE_RS08915, CLOLE_RS08120